One subsystem of Prokaryote_Universal (emmamglass/reconstructor), a genome-scale metabolic model of an organism or community that the file does not name: 38 reactions.
The model file names no subsystems; reactions are grouped by the subsystem or pathway that their identifiers have in BiGG, VMH, KEGG or MetaCyc, so a group may be only a fragment of its pathway.

1. RXN-10696, EC 1.3.3.6
   O2 + OPC8-CoA => H2O2 + 3-oxo-2-(cis-2'-pentenyl)-cyclopentane-1-(E-octa-2-enoyl)-CoA  (cytosol)

2. RXN-10697, EC 4.2.1.17
   3-oxo-2-(cis-2'-pentenyl)-cyclopentane-1-(3R-hydroxyoctanoyl)-CoA <=> H2O + 3-oxo-2-(cis-2'-pentenyl)-cyclopentane-1-(E-octa-2-enoyl)-CoA  (cytosol)

3. RXN-10697, EC 4.2.1.17
   3-oxo-2-(cis-2'-pentenyl)-cyclopentane-1-(3R-hydroxyoctanoyl)-CoA <=> H2O + 3-oxo-2-(cis-2'-pentenyl)-cyclopentane-1-(E-octa-2-enoyl)-CoA  (cytosol)

4. RXN-10696, EC 1.3.3.6
   O2 + OPC8-CoA => H2O2 + 3-oxo-2-(cis-2'-pentenyl)-cyclopentane-1-(E-octa-2-enoyl)-CoA  (cytosol)

5. RXN-10698, EC 1.1.1.35
   NAD + 3-oxo-2-(cis-2'-pentenyl)-cyclopentane-1-(3R-hydroxyoctanoyl)-CoA <=> NADH + H+ + 3-oxo-2-(cis-2'-pentenyl)-cyclopentane-1-(3-oxooctanoyl)-CoA  (cytosol)

6. RXN-10699, EC 2.3.1.16
   CoA + 3-oxo-2-(cis-2'-pentenyl)-cyclopentane-1-(3-oxooctanoyl)-CoA <=> Acetyl-CoA + OPC6-CoA  (cytosol)

7. RXN-10700, EC 2.3.1.16
   CoA + 3-oxo-2-(cis-2'-pentenyl)-cyclopentane-1-(3-oxohexanoyl)-CoA <=> Acetyl-CoA + OPC4-CoA  (cytosol)

8. RXN-10701, EC 2.3.1.16
   CoA + 3-oxo-2-(cis-2'-pentenyl)-cyclopentane-1-(3-oxobutanoyl)-CoA <=> Acetyl-CoA + (+)-7-epi-jasmonoyl-CoA  (cytosol)

9. RXN-10699, EC 2.3.1.16
   CoA + 3-oxo-2-(cis-2'-pentenyl)-cyclopentane-1-(3-oxooctanoyl)-CoA <=> Acetyl-CoA + OPC6-CoA  (cytosol)

10. RXN-10699, EC 2.3.1.16
   CoA + 3-oxo-2-(cis-2'-pentenyl)-cyclopentane-1-(3-oxooctanoyl)-CoA <=> Acetyl-CoA + OPC6-CoA  (cytosol)

11. RXN-10700, EC 2.3.1.16
   CoA + 3-oxo-2-(cis-2'-pentenyl)-cyclopentane-1-(3-oxohexanoyl)-CoA <=> Acetyl-CoA + OPC4-CoA  (cytosol)

12. RXN-10700, EC 2.3.1.16
   CoA + 3-oxo-2-(cis-2'-pentenyl)-cyclopentane-1-(3-oxohexanoyl)-CoA <=> Acetyl-CoA + OPC4-CoA  (cytosol)

13. RXN-10701, EC 2.3.1.16
   CoA + 3-oxo-2-(cis-2'-pentenyl)-cyclopentane-1-(3-oxobutanoyl)-CoA <=> Acetyl-CoA + (+)-7-epi-jasmonoyl-CoA  (cytosol)

14. RXN-10701, EC 2.3.1.16
   CoA + 3-oxo-2-(cis-2'-pentenyl)-cyclopentane-1-(3-oxobutanoyl)-CoA <=> Acetyl-CoA + (+)-7-epi-jasmonoyl-CoA  (cytosol)

15. RXN-10699, EC 2.3.1.16
   CoA + 3-oxo-2-(cis-2'-pentenyl)-cyclopentane-1-(3-oxooctanoyl)-CoA <=> Acetyl-CoA + OPC6-CoA  (cytosol)

16. RXN-10700, EC 2.3.1.16
   CoA + 3-oxo-2-(cis-2'-pentenyl)-cyclopentane-1-(3-oxohexanoyl)-CoA <=> Acetyl-CoA + OPC4-CoA  (cytosol)

17. RXN-10701, EC 2.3.1.16
   CoA + 3-oxo-2-(cis-2'-pentenyl)-cyclopentane-1-(3-oxobutanoyl)-CoA <=> Acetyl-CoA + (+)-7-epi-jasmonoyl-CoA  (cytosol)

18. RXN-10708, EC 3.1.2.20
   H2O + (+)-7-epi-jasmonoyl-CoA => CoA + H+ + (+)-7-Isojasmonic acid  (cytosol)

19. RXN-745
   (+)-7-Isojasmonic acid <=> Jasmonate  (cytosol)

20. RXN-10708, EC 3.1.2.20
   H2O + (+)-7-epi-jasmonoyl-CoA => CoA + H+ + (+)-7-Isojasmonic acid  (cytosol)

21. RXN-10708, EC 3.1.2.20
   H2O + (+)-7-epi-jasmonoyl-CoA => CoA + H+ + (+)-7-Isojasmonic acid  (cytosol)

22. RXN-10707, EC 1.3.3.6
   O2 + OPC4-CoA => H2O2 + 3-oxo-2-(cis-2'-pentenyl)-cyclopentane-1-(E-buta-2-enoyl)-CoA  (cytosol)

23. RXN-10705, EC 4.2.1.17
   3-oxo-2-(cis-2'-pentenyl)-cyclopentane-1-(3R-hydroxybutanoyl)-CoA <=> H2O + 3-oxo-2-(cis-2'-pentenyl)-cyclopentane-1-(E-buta-2-enoyl)-CoA  (cytosol)

24. RXN-10705, EC 4.2.1.17
   3-oxo-2-(cis-2'-pentenyl)-cyclopentane-1-(3R-hydroxybutanoyl)-CoA <=> H2O + 3-oxo-2-(cis-2'-pentenyl)-cyclopentane-1-(E-buta-2-enoyl)-CoA  (cytosol)

25. RXN-10707, EC 1.3.3.6
   O2 + OPC4-CoA => H2O2 + 3-oxo-2-(cis-2'-pentenyl)-cyclopentane-1-(E-buta-2-enoyl)-CoA  (cytosol)

26. RXN-10707, EC 1.3.3.6
   O2 + OPC4-CoA => H2O2 + 3-oxo-2-(cis-2'-pentenyl)-cyclopentane-1-(E-buta-2-enoyl)-CoA  (cytosol)

27. RXN-10707, EC 1.3.3.6
   O2 + OPC4-CoA => H2O2 + 3-oxo-2-(cis-2'-pentenyl)-cyclopentane-1-(E-buta-2-enoyl)-CoA  (cytosol)

28. RXN-10706, EC 1.3.3.6
   O2 + OPC6-CoA => H2O2 + 3-oxo-2-(cis-2'-pentenyl)-cyclopentane-1-(E-hexa-2-enoyl)-CoA  (cytosol)

29. RXN-10704, EC 4.2.1.17
   3-oxo-2-(cis-2'-pentenyl)-cyclopentane-1-(3R-hydroxyhexanoyl)-CoA <=> H2O + 3-oxo-2-(cis-2'-pentenyl)-cyclopentane-1-(E-hexa-2-enoyl)-CoA  (cytosol)

30. RXN-10704, EC 4.2.1.17
   3-oxo-2-(cis-2'-pentenyl)-cyclopentane-1-(3R-hydroxyhexanoyl)-CoA <=> H2O + 3-oxo-2-(cis-2'-pentenyl)-cyclopentane-1-(E-hexa-2-enoyl)-CoA  (cytosol)

31. RXN-10706, EC 1.3.3.6
   O2 + OPC6-CoA => H2O2 + 3-oxo-2-(cis-2'-pentenyl)-cyclopentane-1-(E-hexa-2-enoyl)-CoA  (cytosol)

32. RXN-10706, EC 1.3.3.6
   O2 + OPC6-CoA => H2O2 + 3-oxo-2-(cis-2'-pentenyl)-cyclopentane-1-(E-hexa-2-enoyl)-CoA  (cytosol)

33. RXN-10698, EC 1.1.1.35
   NAD + 3-oxo-2-(cis-2'-pentenyl)-cyclopentane-1-(3R-hydroxyoctanoyl)-CoA <=> NADH + H+ + 3-oxo-2-(cis-2'-pentenyl)-cyclopentane-1-(3-oxooctanoyl)-CoA  (cytosol)

34. RXN-10702, EC 1.1.1.35
   NAD + 3-oxo-2-(cis-2'-pentenyl)-cyclopentane-1-(3R-hydroxyhexanoyl)-CoA <=> NADH + H+ + 3-oxo-2-(cis-2'-pentenyl)-cyclopentane-1-(3-oxohexanoyl)-CoA  (cytosol)

35. RXN-10702, EC 1.1.1.35
   NAD + 3-oxo-2-(cis-2'-pentenyl)-cyclopentane-1-(3R-hydroxyhexanoyl)-CoA <=> NADH + H+ + 3-oxo-2-(cis-2'-pentenyl)-cyclopentane-1-(3-oxohexanoyl)-CoA  (cytosol)

36. RXN-10703, EC 1.1.1.35
   NAD + 3-oxo-2-(cis-2'-pentenyl)-cyclopentane-1-(3R-hydroxybutanoyl)-CoA <=> NADH + H+ + 3-oxo-2-(cis-2'-pentenyl)-cyclopentane-1-(3-oxobutanoyl)-CoA  (cytosol)

37. RXN-10703, EC 1.1.1.35
   NAD + 3-oxo-2-(cis-2'-pentenyl)-cyclopentane-1-(3R-hydroxybutanoyl)-CoA <=> NADH + H+ + 3-oxo-2-(cis-2'-pentenyl)-cyclopentane-1-(3-oxobutanoyl)-CoA  (cytosol)

38. RXN-10696, EC 1.3.3.6
   O2 + OPC8-CoA => H2O2 + 3-oxo-2-(cis-2'-pentenyl)-cyclopentane-1-(E-octa-2-enoyl)-CoA  (cytosol)

Subsystem: jasmonic acid biosynthesis